28189.7 (emmamglass/PATHGENN): Limonene and pinene degradation
Organism: Capnocytophaga cynodegmi
5 reactions and 2 genes.
The model file names no subsystems; reactions are grouped by the subsystem or pathway that their identifiers have in BiGG, VMH, KEGG or MetaCyc, so a group may be only a fragment of its pathway.
Identifiers like rha:RHA1_ro11046 are KEGG genes, often of other species, which seem to stand in for this genome's matching genes.

- Perillyl alcohol + NAD <=> Perillaldehyde + NADH + H+ in the cytosol. Perillyl-alcohol:NAD+ oxidoreductase (EC 1.1.1.144), encoded by ag:AAC25032.
- (+)-Limonene + NADPH + O2 + H+ => Limonene oxide + H2O + NADP in the cytosol. limonene,NADPH:oxygen oxidoreductase (EC 1.14.13.107), encoded by rha:RHA1_ro11046.
- NADH + O2 + H+ + Limonene => (4S)-Limonene-1,2-epoxide + H2O + NAD in the cytosol. (S)-limonene,NADH:oxygen oxidoreductase (EC 1.14.13.107), encoded by rha:RHA1_ro11046.
- NADH + O2 + H+ + (+)-Limonene => H2O + NAD + Limonene oxide in the cytosol. Limonene 1,2-Monooxygenase (EC 1.14.13.107), encoded by rha:RHA1_ro11046.
- NADPH + O2 + H+ + Limonene => H2O + NADP + (4S)-Limonene-1,2-epoxide in the cytosol. (S)-limonene,NADPH:oxygen oxidoreductase (EC 1.14.13.107), encoded by rha:RHA1_ro11046.